Anaplerotic Reactions in Marvinbryantia formatexigens DSM 14469
Subsystem of EMBL GEMs Marvinbryantia formatexigens DSM 14469, a genome-scale metabolic model of Marvinbryantia formatexigens DSM 14469. It holds 5 reactions and 5 genes.
The model file names no subsystems; reactions are grouped by the subsystem or pathway that their identifiers have in BiGG, VMH, KEGG or MetaCyc, so a group may be only a fragment of its pathway.

- L-Malate + Nicotinamide adenine dinucleotide → CO2 + Nicotinamide adenine dinucleotide - reduced + Pyruvate in the cytosol. Malic enzyme (NAD) (EC 1.1.1.39), encoded by WP_006861008.1.
- L-Malate + Nicotinamide adenine dinucleotide phosphate → CO2 + Nicotinamide adenine dinucleotide phosphate - reduced + Pyruvate in the cytosol. Malic enzyme (NADP) (EC 1.1.1.40), encoded by WP_006861008.1.
- H2O + Diphosphate → H+ + 2 Phosphate in the cytosol. Inorganic diphosphatase (EC 3.6.1.1), encoded by WP_006860621.1 or WP_006864237.1 or WP_050778321.1.
- H2O + Inorganic triphosphate → H+ + Phosphate + Diphosphate in the cytosol. Inorganic triphosphatase (EC 3.6.1.25), encoded by WP_006864237.1.
- ATP + Oxaloacetate → ADP + CO2 + Phosphoenolpyruvate in the cytosol. Phosphoenolpyruvate carboxykinase (EC 4.1.1.49), encoded by WP_006863433.1.

Genes: WP_006861008.1, WP_006860621.1, WP_006864237.1, WP_050778321.1, WP_006863433.1